# De Novo Triacylglycerol Biosynthesis TG(a-25:0/a-25:0/i-21:0) (SMP0039255, PW040159)

Organism: Homo sapiens
Category: Metabolic

## Description
A triglyceride (TG, triacylglycerol, TAG, or triacylglyceride) is an ester derived from glycerol and three fatty acids. Triglycerides are the main constituents of body fat in humans and other animals, as well as vegetable fat. They are also present in the blood to enable the bidirectional transference of adipose fat and blood glucose from the liver, and are a major component of human skin oils. (Wikipedia) De novo biosynthesis of triglycerides is also known as the phosphatidic acid pathway, and it is mainly associated with the liver and adipose tissue. All membrane-localized enzymes are coloured dark green in the image. First, dihydroxyacetone phosphate (or glycerone phosphate) from glycolysis is used by the cytosolic enzyme glycerol-3-phosphate dehydrogenase [NAD(+)] to synthesize sn-glycerol 3-phosphate. Second, the mitochondrial outer membrane enzyme glycerol-3-phosphate acyltransferase esterifies an acyl-group to the sn-1 position of sn-glycerol 3-phosphate to form 1-acyl-sn-glycerol 3-phosphate (lysophosphatidic acid or LPA). The next three steps are localized to the endoplasmic reticulum membrane. The enzyme 1-acyl-sn-glycerol-3-phosphate acyltransferase converts LPA into phosphatidic acid (1,2-diacyl-sn-glycerol 3-phosphate) by esterifying an acyl-group to the sn-2 position of the glycerol backbone. Next, magnesium-dependent phosphatidate phosphatase catalyzes the conversion of phosphatidic acid into diacylglycerol. Last, the enzyme diacylglycerol O-acyltransferase synthesizes triacylglycerol from diacylglycerol and a fatty acyl-CoA.

## Proteins
Glycerol-3-phosphate acyltransferase 1, mitochondrial (GPAM, Q9HCL2); Glycerol-3-phosphate dehydrogenase [NAD(+)], cytoplasmic (GPD1, P21695); 1-acyl-sn-glycerol-3-phosphate acyltransferase alpha (AGPAT1, Q99943); Diacylglycerol O-acyltransferase 1 (DGAT1, O75907); Phosphatidate phosphatase LPIN1 (LPIN1, Q14693)

## Metabolites
Anteisopentacosanoyl-CoA; Coenzyme A; DG(a-25:0/a-25:0/0:0); Dihydroxyacetone phosphate; Glycerol 3-phosphate; Hydrogen Ion; Isoheneicosanoyl-CoA; LPA(a-25:0/0:0); NAD; NADH; PA(a-25:0/a-25:0); Phosphate; TG(a-25:0/a-25:0/i-21:0); Water

## Steps
1. NADH + Dihydroxyacetone phosphate + Hydrogen Ion => NAD + Glycerol 3-phosphate; enzyme: Glycerol-3-phosphate dehydrogenase [NAD(+)], cytoplasmic (GPD1)
2. Anteisopentacosanoyl-CoA + Glycerol 3-phosphate => Coenzyme A + LPA(a-25:0/0:0); enzyme: Glycerol-3-phosphate acyltransferase 1, mitochondrial (GPAM)
3. LPA(a-25:0/0:0) + Anteisopentacosanoyl-CoA => Coenzyme A + PA(a-25:0/a-25:0); enzyme: 1-acyl-sn-glycerol-3-phosphate acyltransferase alpha (AGPAT1)
4. Water + PA(a-25:0/a-25:0) => DG(a-25:0/a-25:0/0:0) + Phosphate; enzyme: Phosphatidate phosphatase LPIN1 (LPIN1)
5. DG(a-25:0/a-25:0/0:0) + Isoheneicosanoyl-CoA => Coenzyme A + TG(a-25:0/a-25:0/i-21:0); enzyme: Diacylglycerol O-acyltransferase 1 (DGAT1)

## Linked pathways
Glycolysis via Dihydroxyacetone phosphate

## References
PMID 18238778, PMID 21873652, PMID 16214399, PMID 8944226, PMID 24549054, PMID 7772607, PMID 14702039, PMID 17974005